iGC535_Pyruvate (abzuniga22/gem3), a genome-scale metabolic model of Nitrosomonas europaea: subsystems with one or two reactions

Valine, leucine and isoleucine degradation
1. 2-aceto-2-hydroxybutanoate synthase, EC 2.2.1.6
   2-Oxobutanoate + H+ + Pyruvate => (S)-2-Aceto-2-hydroxybutanoate + CO2  (cytosol)
   Genes: (ALW85_RS06895) and (ALW85_RS06900)

Folate biosynthesis
1. 4-amino-4-deoxychorismate synthase, EC 2.6.1.85
   Chorismate + L-Glutamine => 4-amino-4-deoxychorismate + L-Glutamate  (cytosol)
   Genes: ALW85_RS00085 and ALW85_RS11225
2. TetrahydrofolateL glutamate gamma ligase  ADP forming, EC 6.3.2.17
   ATP + L-Glutamate + 5,6,7,8-Tetrahydrofolate <=> ADP + H+ + Phosphate + Tetrahydrofolyl Glu 2  (cytosol)
   Genes: ALW85_RS03635

Sulfur Metabolism
1. Sulfate adenyltransferase, EC 2.7.7.4
   ATP + GTP + H2O + Sulfate => Adenosine 5'-phosphosulfate + GDP + Phosphate + Diphosphate  (cytosol)
   Genes: (ALW85_RS04480) and (ALW85_RS04485)
2. Adenosine 5'-phosphosulfate reductase;, EC 1.8.4.10
   Adenosine 5'-phosphosulfate + Reduced thioredoxin <=> AMP + 2 H+ + Sulfite + Oxidized thioredoxin  (cytosol)
   Genes: ALW85_RS04475

Porphyrin and chlorophyll metabolism
1. Precorrin-6Y C5,15-methyltransferase (decarboxylating), EC 2.1.1.132
   2 S-Adenosyl-L-methionine + Cobalt-dihydro-precorrin 6 => 2 S-Adenosyl-L-homocysteine + CO2 + Cobalt-precorrin 8 + H+  (cytosol)
2. Oxygen Independent coproporphyrinogen-III oxidase
   2 S-Adenosyl-L-methionine + Coproporphyrinogen III + 2 Ferredoxin (oxidized form 4:2) + 2 NADPH => 2 CO2 + 2 5'-Deoxyadenosine + 2 Ferredoxin (reduced form 4:2) + 2 H+ + 2 L-Methionine + 2 NADP+ + Protoporphyrinogen IX  (cytosol)
   Genes: ALW85_RS01470

Riboflavin Metabolism
1. Diaminohydroxyphosphoribosylaminopyrimidine deaminase
   2 5 Diamino 6 hydroxy 4 5 phosphoribosylamino pyrimidine + H+ + H2O => 5-Amino-6-(5'-phosphoribosylamino)uracil + Ammonium  (cytosol)
   Genes: ALW85_RS04145

Fatty Acid Metabolism
1. Fatty acid  CoA ligase  hexadecanoate, EC 6.2.1.3
   ATP + CoA + Hexadecanoate (n-C16:0) <=> AMP + Palmitoyl-CoA (n-C16:0CoA) + Diphosphate  (cytosol)
   Genes: (ALW85_RS05840) or (ALW85_RS12250) or (ALW85_RS11680) or (ALW85_RS08090)
2. Fatty acid  CoA ligase  octadecanoate, EC 6.2.1.3
   ATP + CoA + Octadecanoate (n-C18:0) <=> AMP + Diphosphate + Stearoyl-CoA (n-C18:0CoA)  (cytosol)
   Genes: (ALW85_RS05840) or (ALW85_RS12250) or (ALW85_RS11680) or (ALW85_RS08090)

Teichoic acid biosynthesis
1. Glycerol-3-phosphate cytidylyltransferase, EC 2.7.7.39
   CTP + Glycerol 3-phosphate + H+ => CDPglycerol + Diphosphate  (cytosol)
2. Glycerol techoic acid synthesis (D-ala, n=25)
   25 D-Alanine + 25 ATP + 25 CDPglycerol + UDP-N-acetyl-D-mannosamine => 25 AMP + 25 CMP + 26 H+ + 25 Diphosphate + Glycerol teichoic acid (n=25), unlinked, D-ala (specific CL) + UDP  (cytosol)

Other
1. HCO3 equilibration reaction, EC 4.2.1.1
   CO2 + H2O <=> Bicarbonate + H+  (cytosol)
   Genes: ((ALW85_RS03185) and (ALW85_RS10025)) or (ALW85_RS06265)

Energy Metabolism
1. Ferredoxin NADPH linked hydrogenase
   Ferredoxin (oxidized form 4:2) + 2 Hydrogen + NADP+ <=> Ferredoxin (reduced form 4:2) + 3 H+ + NADPH  (cytosol)
   Genes: ALW85_RS04490
2. Ferredoxin NADH linked hydrogenase
   Ferredoxin (reduced form 4:2) + 3 H+ + NADH => Ferredoxin (oxidized form 4:2) + 2 Hydrogen + NAD+  (cytosol)
   Genes: (ALW85_RS11230) and (ALW85_RS12015) Closed in the default model.

Fructose and Mannose Metabolism
1. Lacaldehyde reductase (S-propane-1,2-diol forming), EC 1.1.1.77
   H+ + L-Lactaldehyde + NADH <=> (S)-Propane-1,2-diol + NAD+  (cytosol)
   Genes: ALW85_RS03255
2. Mannose-1-phosphate guanylyltransferase (GDP), EC 2.7.7.22
   GDP + H+ + D-Mannose 1-phosphate => GDP-D-mannose + Phosphate  (cytosol)
   Genes: ALW85_RS11755

Glycine and Serine Metabolism
1. Phosphoserine phosphatase (L-serine), EC 3.1.3.3
   H2O + O-Phospho-L-serine => Phosphate + L-Serine  (cytosol)
   Genes: (ALW85_RS02320) or (ALW85_RS00535)

Porphyrin and Chlorophyll Metabolism
1. Alpha-ribazole 5-phosphate phosphatase, EC 3.1.3.73
   N1-(5-Phospho-alpha-D-ribosyl)-5,6-dimethylbenzimidazole + H2O => Phosphate + N1-(alpha-D-ribosyl)-5,6-dimethylbenzimidazole  (cytosol)

Selenocompound metabolism
1. Selenophosphate synthase, EC 2.7.9.3
   ATP + H2O + Selenide => AMP + Phosphate + Selenophosphate  (cytosol)
   Genes: ALW85_RS03835

Thiamine Metabolism
1. Thiamine-phosphate diphosphorylase, EC 2.5.1.3
   2-Methyl-4-amino-5-hydroxymethylpyrimidine diphosphate + 4-Methyl-5-(2-phosphoethyl)-thiazole + H+ => Diphosphate + Thiamin monophosphate  (cytosol)
   Genes: ALW85_RS07455

Terpenoid backbone biosynthesis
1. Undecaprenyl diphosphate synthase, EC 2.5.1, 2.5.1.31, 2.5.1.
   Farnesyl diphosphate + 8 Isopentenyl diphosphate => 8 Diphosphate + Undecaprenyl diphosphate  (cytosol)
   Genes: ALW85_RS08920

Pyruvate Metabolism
1. Acetyl-CoA synthetase, EC 6.2.1.1
   Acetate + ATP + CoA => Acetyl-CoA + AMP + Diphosphate  (cytosol)
   Genes: ALW85_RS12210
   Note: Reaction included by getModelFromHomology
2. Alcohol dehydrogenase (ethanol), EC 1.1.1.1, 1.1.1.71
   NAD+ + Ethanol <=> Acetaldehyde + H+ + NADH  (cytosol)
   Genes: ALW85_RS04295
   Note: Reaction included by getModelFromHomology

Methylglyoxal Metabolism
1. Hydroxyacylglutathione hydrolase, EC 3.1.2.6
   H2O + (R)-S-Lactoylglutathione => H+ + D-Lactate + Reduced glutathione  (cytosol)
   Genes: ALW85_RS00730
   Note: Reaction included by getModelFromHomology

Valine, Leucine, and Isoleucine Metabolism
1. Leucine transaminase (irreversible), EC 2.6.1.42, 2.6.1.6, 2.6.1.67
   4-Methyl-2-oxopentanoate + L-Glutamate => 2-Oxoglutarate + L-Leucine  (cytosol)
   Genes: ALW85_RS09855
   Note: Reaction included by getModelFromHomology

Methionine Metabolism
1. L-methionine-S-oxide reductase, EC 1.8.4.13, 1.8.4.14
   Reduced thioredoxin + L-Methionine Sulfoxide => H2O + L-Methionine + Oxidized thioredoxin  (cytosol)
   Genes: ALW85_RS05390 and ALW85_RS08855
   Note: Reaction included by getModelFromHomology
2. L-methionine-R-sulfoxide reductase, EC 1.8.4.14
   Reduced thioredoxin + L-methionine-R-sulfoxide => H2O + L-Methionine + Oxidized thioredoxin  (cytosol)
   Genes: ALW85_RS05390 and ALW85_RS08855
   Note: Reaction included by getModelFromHomology

iron metabolism
1. Iron transporter
   Iron [exit] <=> Iron [periplasm]
   Genes: ALW85_RS03760 or ALW85_RS09295
   Note: Reaction included by getModelFromHomology
2. Iron transporter
   Iron [periplasm] <=> Iron [cytosol]
   Genes: ALW85_RS03760 or ALW85_RS09295
   Note: Reaction included by getModelFromHomology

pyruvate metabolism
1. Glyoxalase I; Ni-dependent, EC 4.4.1.5
   (R)-S-Lactoylglutathione <=> Reduced glutathione + Methylglyoxal  (cytosol)
   Genes: ALW85_RS07470
   Note: Reaction included by getModelFromHomology

Vitamin B6 metabolism
1. Pyrodoxine-5-phosphate synthase a
   NAD+ + O-Phospho-4-hydroxy-L-threonine => H+ + NADH + 2-Amino-3-oxo-4-phosphonooxybutyrate  (cytosol)
   Genes: ALW85_RS04615

Cysteine and methionine metabolism
1. ADENOSYL HOMOCYSTEINASE
   S-Adenosyl-L-homocysteine + H2O => L-Homocysteine + Adenosine  (cytosol)
   Genes: ALW85_RS03455

Fructose and mannose metabolism
1. D Fructose 1 phosphate D glyceraldehyde 3 phosphate lyase, EC 4.1.2.13
   D-Fructose 1-phosphate <=> Dihydroxyacetone phosphate + D-Glyceraldehyde  (cytosol)
   Genes: ALW85_RS01710

Transport, Outer Membrane
1. Methane Transport(extracellular via diffusion)
   Methane [exit] <=> Methane [periplasm]
2. Benzaldehyde transport via diffusion (Extra-organism to periplasm)
   Benzaldehyde [periplasm] <=> Benzaldehyde [exit]
   Genes: ALW85_RS13290 or ALW85_RS05345

Methane metabolism
1. Methane oxidation
   O2 [periplasm] + Ubiquinol-8 [cytosol] + Methane [periplasm] => H2O [periplasm] + Ubiquinone-8 [cytosol] + Methanol [periplasm]
   Genes: (ALW85_RS04935) and (ALW85_RS04940) and (ALW85_RS04945) and (ALW85_RS10745) and (ALW85_RS10750) and (ALW85_RS10755)

Transport Outer Membrane Porin
1. Benzene transport via diffusion extracellular to periplasm
   Benzene [exit] <=> Benzene [periplasm]
2. Hydroquinone transport via diffusion (extra-organism to periplasm)
   Hydroquinone [periplasm] <=> Hydroquinone [exit]

Nitrogen Metabolism
1. Dissimilatory nitrite reductase (NO-forming)
   2 H+ + nitrite + Cytochrome c552 reduced => H2O + Nitric oxide + Cytochrome c552 oxidized  (periplasm)
   Genes: ALW85_RS04840
2. Nitric Oxide Reductase
   2 H+ + 2 Nitric oxide + 2 Cytochrome c552 reduced => H2O + Nitrous oxide + 2 Cytochrome c552 oxidized  (periplasm)
   Genes: (ALW85_RS10425) and (ALW85_RS10430)

Photorespiration/Glyoxylate Degredation
1. Alanine glyoxylate aminotransferase  irreversible, EC 2.6.1.44
   L-Alanine + Glyoxylate => Glycine + Pyruvate  (cytosol)
   Genes: ALW85_RS00190